antheraxanthinandviolaxanthinbiosynthesis in an organism or community that the file does not name
Subsystem of PlantCoreMetabolism v1.3.0 (Toepfer-Lab/Anatomical_Constraints_C4), a genome-scale metabolic model of an organism or community that the file does not name. It holds 4 reactions.

reaction | equation | compartment | EC | gene rule | PMID
RXN_7978_p: RXN-7978:NIL | CPD1F-130 + 2 H+ + 2 Reduced_ferredoxins + OXYGEN-MOLECULE -> H2O + 2 Oxidized_ferredoxins + CPD1F-131 | plastid | 1.14.13.90 | - | -
RXN_7979_p: RXN-7979:NIL | 2 H+ + OXYGEN-MOLECULE + CPD1F-131 + 2 Reduced_ferredoxins -> H2O + CPD1F-133 + 2 Oxidized_ferredoxins | plastid | 1.14.13.90 | - | -
RXN_7984_p: RXN-7984:NIL | L-Ascorbate + CPD1F-133 -> L-DEHYDRO-ASCORBATE + H2O + CPD1F-131 | plastid | 1.10.99.3 | - | -
RXN_7985_p: RXN-7985:NIL | L-Ascorbate + CPD1F-131 -> L-DEHYDRO-ASCORBATE + CPD1F-130 + H2O | plastid | 1.10.99.3 | - | -